Pathway: Flagellar assembly - Lacticaseibacillus paracasei W56
KEGG pathway lcw02040
Organism: Lacticaseibacillus paracasei W56 (Prokaryotes > Bacteria > Bacilli > Lacticaseibacillus)
Projected from a reference pathway through KEGG orthologs, so not all of it need apply to this organism.
Class: Cellular Processes > Cell motility

[Genes]
- BN194_06710: Probable amino-acid ABC transporter-binding protein HI_1080 [K02424]
- rpoD (BN194_16920): RNA polymerase sigma factor rpoD [K03086]
- rpoN (BN194_03970): Sigma 54 transcription factor [K03092]
